Oscillatoria-nigro-viridis (paromita98/RECONSTRUCTION-OF-GENOME-SCALE-METABOLIC-MODEL): L-ornithine biosynthesis I
Organism: an organism or community that the file does not name
6 reactions and 3 genes.

reaction | equation | compartment | EC | gene rule | PMID
rxn00469_c0: N2-Acetyl-L-ornithine amidohydrolase | H2O + N-Acetylornithine <-> Acetate + Ornithine | cytosol | 3.5.1.16 | - | -
rxn15972_c0: N-acetyl-L-citrulline amidohydrolase | H2O + N-Acetyl-L-citrulline <-> Acetate + Citrulline | cytosol | 3.5.1.16 | - | -
rxn01637_c0: N2-Acetyl-L-ornithine:2-oxoglutarate aminotransferase | 2-Oxoglutarate + N-Acetylornithine <-> L-Glutamate + 2-Acetamido-5-oxopentanoate | cytosol | 2.6.1.11, 2.6.1.69 | - | -
rxn00192_c0: Acetyl-CoA:L-glutamate N-acetyltransferase | L-Glutamate + Acetyl-CoA -> H+ + CoA + N-Acetyl-L-glutamate | cytosol | 2.3.1.1 | NC_019729_1_2784477_2785703 | -
rxn01917_c0: ATP:N-acetyl-L-glutamate 5-phosphotransferase | ATP + N-Acetyl-L-glutamate <-> ADP + n-acetylglutamyl-phosphate | cytosol | 2.7.2.8 | NC_019729_1_205906_205049 | -
rxn02465_c0: N-acetyl-L-glutamate-5-semialdehyde:NADP+ 5-oxidoreductase (phosphrylating) | Phosphate + NADP + 2-Acetamido-5-oxopentanoate <-> H+ + NADPH + n-acetylglutamyl-phosphate | cytosol | 1.2.1.38 | NC_019729_1_5668965_5667934 | -